Path2Models BMID000000141030: Citrate cycle (TCA cycle)
Organism: Mycoplasma gallisepticum (strain R(low / passage 15 / clone 2))
9 reactions and 4 genes.
The model assigns no subsystems; reactions are grouped by the KEGG pathway of their KEGG reaction, so a group may be only a fragment of its pathway. Arrows are two-way because the pipeline did not curate directions.

1. pyruvate:thiamin diphosphate acetaldehydetransferase (decarboxylating), EC 1.2.4.1, 2.2.1.6, 4.1.1.1
   H(+) + H(+) + pyruvate + Thiamine diphosphate <-> CO(2) + 2-Hydroxyethyl-ThPP  (intracellular)
   Genes: MGA_0164 or MGA_0165 or MGA_0161 or MGA_0162
   KEGG R00014

2. R03270, EC 1.2.4.1
   H(+) + [Dihydrolipoyllysine-residue acetyltransferase] S-acetyldihydrolipoyllysine + Thiamine diphosphate <-> 2-Hydroxyethyl-ThPP + Enzyme N6-(lipoyl)lysine  (intracellular)
   Genes: MGA_0164 or MGA_0165 or MGA_0161 or MGA_0162
   KEGG R03270

3. enzyme N6-(dihydrolipoyl)lysine:NAD+ oxidoreductase, EC 1.8.1.4
   H(+) + NADH(2-) + Enzyme N6-(lipoyl)lysine <-> dihydrolipoylprotein + NAD(+)  (intracellular)
   Genes: MGA_0161 or MGA_0162 or MGA_0164 or MGA_0165
   KEGG R07618

4. acetyl-CoA:enzyme N6-(dihydrolipoyl)lysine S-acetyltransferase, EC 2.3.1.12
   dihydrolipoylprotein + acetyl-CoA(4-) <-> CoA + [Dihydrolipoyllysine-residue acetyltransferase] S-acetyldihydrolipoyllysine  (intracellular)
   Genes: MGA_0162 or MGA_0161 or MGA_0164 or MGA_0165
   KEGG R02569

5. succinyl-CoA:enzyme N6-(dihydrolipoyl)lysine S-succinyltransferase, EC 2.3.1.61
   dihydrolipoylprotein + succinyl-CoA(5-) <-> CoA + [Dihydrolipoyllysine-residue succinyltransferase] S-succinyldihydrolipoyllysine  (intracellular)
   Genes: MGA_0161
   KEGG R02570

6. R03316, EC 1.2.4.2
   [Dihydrolipoyllysine-residue succinyltransferase] S-succinyldihydrolipoyllysine + Thiamine diphosphate <-> 3-Carboxy-1-hydroxypropyl-ThPP + Enzyme N6-(lipoyl)lysine  (intracellular)
   Genes: MGA_0161
   KEGG R03316

7. R00621, EC 1.2.4.2
   2 H(+) + 2-oxoglutarate + Thiamine diphosphate <-> CO(2) + 3-Carboxy-1-hydroxypropyl-ThPP  (intracellular)
   Genes: MGA_0161
   KEGG R00621

8. pyruvate:ferredoxin 2-oxidoreductase (CoA-acetylating), EC 1.2.7.-, 1.2.7.1
   H(+) + CO(2) + reduced ferredoxin + acetyl-CoA(4-) <-> CoA + oxidized ferredoxin + pyruvate  (intracellular)
   Genes: MGA_0161 or MGA_0162 or MGA_0164 or MGA_0165
   KEGG R01196

9. 2-oxoglutarate:ferredoxin oxidoreductase (decarboxylating), EC 1.2.7.3
   2 H(+) + CO(2) + 2 reduced ferredoxin + succinyl-CoA(5-) <-> CoA + 2 oxidized ferredoxin + 2-oxoglutarate  (intracellular)
   Genes: MGA_0161
   KEGG R01197

Genes: MGA_0164, MGA_0165, MGA_0161, MGA_0162